Model Exported from COBRA Toolbox (arendma/COMMIT): Starch metabolism
Organism: Chlamydomonas reinhardtii
6 reactions and 30 genes.

1. glucose-1-phosphate adenylyltransferase (chloroplast), EC 2.7.7.27
   ATP + D-Glucose 1-phosphate => ADPglucose + Diphosphate  (chloroplast)
   Genes: (Cre13.g567950.t1.2 and Cre03.g188250.t1.2) or (Cre07.g331300.t1.2 and Cre03.g188250.t1.2) or (Cre16.g683450.t1.2 and Cre03.g188250.t1.2)

2. starch synthase (300 glc units) (chloroplast)
   300 ADPglucose + H2O => 300 ADP + 300 H+ + starch n=300 repeat units (80 repeat units amylose, 220 repeat units amylopectin, corresponds to maize starch)  (chloroplast)
   Genes: (Cre06.g289850.t1.1 and Cre12.g521700.t1.2) or (Cre06.g270100.t1.1 and Cre12.g521700.t1.2) or (Cre10.g444700.t1.1 and Cre12.g521700.t1.2) or (Cre06.g289850.t1.1 and Cre03.g185250.t1.2) or (Cre06.g270100.t1.1 and Cre03.g185250.t1.2) or (Cre10.g444700.t1.1 and Cre03.g185250.t1.2) or (Cre06.g289850.t1.1 and Cre16.g665800.t1.2) or (Cre06.g270100.t1.1 and Cre16.g665800.t1.2) or (Cre10.g444700.t1.1 and Cre16.g665800.t1.2) or (Cre06.g289850.t1.1 and Cre16.g663850.t1.1) or (Cre06.g270100.t1.1 and Cre16.g663850.t1.1) or (Cre10.g444700.t1.1 and Cre16.g663850.t1.1) or (Cre06.g289850.t1.1 and Cre06.g282000.t1.1) or (Cre06.g270100.t1.1 and Cre06.g282000.t1.1) or (Cre10.g444700.t1.1 and Cre06.g282000.t1.1) or (Cre06.g289850.t1.1 and Cre06.g282000.t2.1) or (Cre06.g270100.t1.1 and Cre06.g282000.t2.1) or (Cre10.g444700.t1.1 and Cre06.g282000.t2.1) or (Cre06.g289850.t1.1 and Cre13.g579598.t1.1) or (Cre06.g270100.t1.1 and Cre13.g579598.t1.1) or (Cre10.g444700.t1.1 and Cre13.g579598.t1.1) or (Cre06.g289850.t1.1 and Cre13.g579598.t2.1) or (Cre06.g270100.t1.1 and Cre13.g579598.t2.1) or (Cre10.g444700.t1.1 and Cre13.g579598.t2.1) or (Cre06.g289850.t1.1 and Cre13.g579582.t1.1) or (Cre06.g270100.t1.1 and Cre13.g579582.t1.1) or (Cre10.g444700.t1.1 and Cre13.g579582.t1.1) or (Cre06.g289850.t1.1 and Cre04.g215150.t1.2) or (Cre06.g270100.t1.1 and Cre04.g215150.t1.2) or (Cre10.g444700.t1.1 and Cre04.g215150.t1.2) or (Cre06.g289850.t1.1 and Cre04.g215150.t2.1) or (Cre06.g270100.t1.1 and Cre04.g215150.t2.1) or (Cre10.g444700.t1.1 and Cre04.g215150.t2.1)

3. degradation of starch300 by phosphorylase, amylase, dextrinase, maltase (chloroplast), 1:5 glc-A:g1p (dark-dep rxn)
   49 H2O + 250 Phosphate + starch n=300 repeat units (80 repeat units amylose, 220 repeat units amylopectin, corresponds to maize starch) => 250 D-Glucose 1-phosphate + 50 alpha-D-glucose  (chloroplast)
   Genes: (Cre03.g194700.t1.1 and Cre07.g336950.t1.1 and Cre11.g476650.t1.1 and Cre08.g385500.t1.2 and Cre06.g307150.t1.1) or (Cre03.g194700.t1.1 and Cre12.g552200.t1.2 and Cre11.g476650.t1.1 and Cre08.g385500.t1.2 and Cre06.g307150.t1.1) or (Cre03.g194700.t1.1 and Cre07.g336950.t1.1 and Cre03.g207713.t1.1 and Cre08.g385500.t1.2 and Cre06.g307150.t1.1) or (Cre03.g194700.t1.1 and Cre12.g552200.t1.2 and Cre03.g207713.t1.1 and Cre08.g385500.t1.2 and Cre06.g307150.t1.1) or (Cre03.g194700.t1.1 and Cre07.g336950.t1.1 and Cre11.g476650.t1.1 and Cre08.g385500.t2.1 and Cre06.g307150.t1.1) or (Cre03.g194700.t1.1 and Cre12.g552200.t1.2 and Cre11.g476650.t1.1 and Cre08.g385500.t2.1 and Cre06.g307150.t1.1) or (Cre03.g194700.t1.1 and Cre07.g336950.t1.1 and Cre03.g207713.t1.1 and Cre08.g385500.t2.1 and Cre06.g307150.t1.1) or (Cre03.g194700.t1.1 and Cre12.g552200.t1.2 and Cre03.g207713.t1.1 and Cre08.g385500.t2.1 and Cre06.g307150.t1.1) or (Cre03.g194700.t1.1 and Cre07.g336950.t1.1 and Cre11.g476650.t1.1 and Cre08.g362450.t1.2 and Cre06.g307150.t1.1) or (Cre03.g194700.t1.1 and Cre12.g552200.t1.2 and Cre11.g476650.t1.1 and Cre08.g362450.t1.2 and Cre06.g307150.t1.1) or (Cre03.g194700.t1.1 and Cre07.g336950.t1.1 and Cre03.g207713.t1.1 and Cre08.g362450.t1.2 and Cre06.g307150.t1.1) or (Cre03.g194700.t1.1 and Cre12.g552200.t1.2 and Cre03.g207713.t1.1 and Cre08.g362450.t1.2 and Cre06.g307150.t1.1) or (Cre03.g194700.t1.1 and Cre07.g336950.t1.1 and Cre11.g476650.t1.1 and Cre08.g384750.t1.1 and Cre06.g307150.t1.1) or (Cre03.g194700.t1.1 and Cre12.g552200.t1.2 and Cre11.g476650.t1.1 and Cre08.g384750.t1.1 and Cre06.g307150.t1.1) or (Cre03.g194700.t1.1 and Cre07.g336950.t1.1 and Cre03.g207713.t1.1 and Cre08.g384750.t1.1 and Cre06.g307150.t1.1) or (Cre03.g194700.t1.1 and Cre12.g552200.t1.2 and Cre03.g207713.t1.1 and Cre08.g384750.t1.1 and Cre06.g307150.t1.1) or (Cre03.g194700.t1.1 and Cre07.g336950.t1.1 and Cre11.g476650.t1.1 and Cre08.g385500.t1.2 and Cre06.g270350.t1.1) or (Cre03.g194700.t1.1 and Cre12.g552200.t1.2 and Cre11.g476650.t1.1 and Cre08.g385500.t1.2 and Cre06.g270350.t1.1) or (Cre03.g194700.t1.1 and Cre07.g336950.t1.1 and Cre03.g207713.t1.1 and Cre08.g385500.t1.2 and Cre06.g270350.t1.1) or (Cre03.g194700.t1.1 and Cre12.g552200.t1.2 and Cre03.g207713.t1.1 and Cre08.g385500.t1.2 and Cre06.g270350.t1.1) or (Cre03.g194700.t1.1 and Cre07.g336950.t1.1 and Cre11.g476650.t1.1 and Cre08.g385500.t2.1 and Cre06.g270350.t1.1) or (Cre03.g194700.t1.1 and Cre12.g552200.t1.2 and Cre11.g476650.t1.1 and Cre08.g385500.t2.1 and Cre06.g270350.t1.1) or (Cre03.g194700.t1.1 and Cre07.g336950.t1.1 and Cre03.g207713.t1.1 and Cre08.g385500.t2.1 and Cre06.g270350.t1.1) or (Cre03.g194700.t1.1 and Cre12.g552200.t1.2 and Cre03.g207713.t1.1 and Cre08.g385500.t2.1 and Cre06.g270350.t1.1) or (Cre03.g194700.t1.1 and Cre07.g336950.t1.1 and Cre11.g476650.t1.1 and Cre08.g362450.t1.2 and Cre06.g270350.t1.1) or (Cre03.g194700.t1.1 and Cre12.g552200.t1.2 and Cre11.g476650.t1.1 and Cre08.g362450.t1.2 and Cre06.g270350.t1.1) or (Cre03.g194700.t1.1 and Cre07.g336950.t1.1 and Cre03.g207713.t1.1 and Cre08.g362450.t1.2 and Cre06.g270350.t1.1) or (Cre03.g194700.t1.1 and Cre12.g552200.t1.2 and Cre03.g207713.t1.1 and Cre08.g362450.t1.2 and Cre06.g270350.t1.1) or (Cre03.g194700.t1.1 and Cre07.g336950.t1.1 and Cre11.g476650.t1.1 and Cre08.g384750.t1.1 and Cre06.g270350.t1.1) or (Cre03.g194700.t1.1 and Cre12.g552200.t1.2 and Cre11.g476650.t1.1 and Cre08.g384750.t1.1 and Cre06.g270350.t1.1) or (Cre03.g194700.t1.1 and Cre07.g336950.t1.1 and Cre03.g207713.t1.1 and Cre08.g384750.t1.1 and Cre06.g270350.t1.1) or (Cre03.g194700.t1.1 and Cre12.g552200.t1.2 and Cre03.g207713.t1.1 and Cre08.g384750.t1.1 and Cre06.g270350.t1.1) or (Cre03.g194700.t1.1 and Cre07.g336950.t1.1 and Cre11.g476650.t1.1 and Cre08.g385500.t1.2 and Cre01.g044100.t1.2) or (Cre03.g194700.t1.1 and Cre12.g552200.t1.2 and Cre11.g476650.t1.1 and Cre08.g385500.t1.2 and Cre01.g044100.t1.2) or (Cre03.g194700.t1.1 and Cre07.g336950.t1.1 and Cre03.g207713.t1.1 and Cre08.g385500.t1.2 and Cre01.g044100.t1.2) or (Cre03.g194700.t1.1 and Cre12.g552200.t1.2 and Cre03.g207713.t1.1 and Cre08.g385500.t1.2 and Cre01.g044100.t1.2) or (Cre03.g194700.t1.1 and Cre07.g336950.t1.1 and Cre11.g476650.t1.1 and Cre08.g385500.t2.1 and Cre01.g044100.t1.2) or (Cre03.g194700.t1.1 and Cre12.g552200.t1.2 and Cre11.g476650.t1.1 and Cre08.g385500.t2.1 and Cre01.g044100.t1.2) or (Cre03.g194700.t1.1 and Cre07.g336950.t1.1 and Cre03.g207713.t1.1 and Cre08.g385500.t2.1 and Cre01.g044100.t1.2) or (Cre03.g194700.t1.1 and Cre12.g552200.t1.2 and Cre03.g207713.t1.1 and Cre08.g385500.t2.1 and Cre01.g044100.t1.2) or (Cre03.g194700.t1.1 and Cre07.g336950.t1.1 and Cre11.g476650.t1.1 and Cre08.g362450.t1.2 and Cre01.g044100.t1.2) or (Cre03.g194700.t1.1 and Cre12.g552200.t1.2 and Cre11.g476650.t1.1 and Cre08.g362450.t1.2 and Cre01.g044100.t1.2) or (Cre03.g194700.t1.1 and Cre07.g336950.t1.1 and Cre03.g207713.t1.1 and Cre08.g362450.t1.2 and Cre01.g044100.t1.2) or (Cre03.g194700.t1.1 and Cre12.g552200.t1.2 and Cre03.g207713.t1.1 and Cre08.g362450.t1.2 and Cre01.g044100.t1.2) or (Cre03.g194700.t1.1 and Cre07.g336950.t1.1 and Cre11.g476650.t1.1 and Cre08.g384750.t1.1 and Cre01.g044100.t1.2) or (Cre03.g194700.t1.1 and Cre12.g552200.t1.2 and Cre11.g476650.t1.1 and Cre08.g384750.t1.1 and Cre01.g044100.t1.2) or (Cre03.g194700.t1.1 and Cre07.g336950.t1.1 and Cre03.g207713.t1.1 and Cre08.g384750.t1.1 and Cre01.g044100.t1.2) or (Cre03.g194700.t1.1 and Cre12.g552200.t1.2 and Cre03.g207713.t1.1 and Cre08.g384750.t1.1 and Cre01.g044100.t1.2) Closed in the default model.

4. degradation of starch300 by phosphorylase, amylase, dextrinase, maltase (chloroplast), 1:5 glc-B:g1p (dark-dep rxn)
   49 H2O + 250 Phosphate + starch n=300 repeat units (80 repeat units amylose, 220 repeat units amylopectin, corresponds to maize starch) => 250 D-Glucose 1-phosphate + 50 beta-D-glucose  (chloroplast)
   Genes: (Cre03.g194700.t1.1 and Cre07.g336950.t1.1 and Cre11.g476650.t1.1 and Cre08.g385500.t1.2 and Cre06.g307150.t1.1) or (Cre03.g194700.t1.1 and Cre12.g552200.t1.2 and Cre11.g476650.t1.1 and Cre08.g385500.t1.2 and Cre06.g307150.t1.1) or (Cre03.g194700.t1.1 and Cre07.g336950.t1.1 and Cre03.g207713.t1.1 and Cre08.g385500.t1.2 and Cre06.g307150.t1.1) or (Cre03.g194700.t1.1 and Cre12.g552200.t1.2 and Cre03.g207713.t1.1 and Cre08.g385500.t1.2 and Cre06.g307150.t1.1) or (Cre03.g194700.t1.1 and Cre07.g336950.t1.1 and Cre11.g476650.t1.1 and Cre08.g385500.t2.1 and Cre06.g307150.t1.1) or (Cre03.g194700.t1.1 and Cre12.g552200.t1.2 and Cre11.g476650.t1.1 and Cre08.g385500.t2.1 and Cre06.g307150.t1.1) or (Cre03.g194700.t1.1 and Cre07.g336950.t1.1 and Cre03.g207713.t1.1 and Cre08.g385500.t2.1 and Cre06.g307150.t1.1) or (Cre03.g194700.t1.1 and Cre12.g552200.t1.2 and Cre03.g207713.t1.1 and Cre08.g385500.t2.1 and Cre06.g307150.t1.1) or (Cre03.g194700.t1.1 and Cre07.g336950.t1.1 and Cre11.g476650.t1.1 and Cre08.g362450.t1.2 and Cre06.g307150.t1.1) or (Cre03.g194700.t1.1 and Cre12.g552200.t1.2 and Cre11.g476650.t1.1 and Cre08.g362450.t1.2 and Cre06.g307150.t1.1) or (Cre03.g194700.t1.1 and Cre07.g336950.t1.1 and Cre03.g207713.t1.1 and Cre08.g362450.t1.2 and Cre06.g307150.t1.1) or (Cre03.g194700.t1.1 and Cre12.g552200.t1.2 and Cre03.g207713.t1.1 and Cre08.g362450.t1.2 and Cre06.g307150.t1.1) or (Cre03.g194700.t1.1 and Cre07.g336950.t1.1 and Cre11.g476650.t1.1 and Cre08.g384750.t1.1 and Cre06.g307150.t1.1) or (Cre03.g194700.t1.1 and Cre12.g552200.t1.2 and Cre11.g476650.t1.1 and Cre08.g384750.t1.1 and Cre06.g307150.t1.1) or (Cre03.g194700.t1.1 and Cre07.g336950.t1.1 and Cre03.g207713.t1.1 and Cre08.g384750.t1.1 and Cre06.g307150.t1.1) or (Cre03.g194700.t1.1 and Cre12.g552200.t1.2 and Cre03.g207713.t1.1 and Cre08.g384750.t1.1 and Cre06.g307150.t1.1) or (Cre03.g194700.t1.1 and Cre07.g336950.t1.1 and Cre11.g476650.t1.1 and Cre08.g385500.t1.2 and Cre06.g270350.t1.1) or (Cre03.g194700.t1.1 and Cre12.g552200.t1.2 and Cre11.g476650.t1.1 and Cre08.g385500.t1.2 and Cre06.g270350.t1.1) or (Cre03.g194700.t1.1 and Cre07.g336950.t1.1 and Cre03.g207713.t1.1 and Cre08.g385500.t1.2 and Cre06.g270350.t1.1) or (Cre03.g194700.t1.1 and Cre12.g552200.t1.2 and Cre03.g207713.t1.1 and Cre08.g385500.t1.2 and Cre06.g270350.t1.1) or (Cre03.g194700.t1.1 and Cre07.g336950.t1.1 and Cre11.g476650.t1.1 and Cre08.g385500.t2.1 and Cre06.g270350.t1.1) or (Cre03.g194700.t1.1 and Cre12.g552200.t1.2 and Cre11.g476650.t1.1 and Cre08.g385500.t2.1 and Cre06.g270350.t1.1) or (Cre03.g194700.t1.1 and Cre07.g336950.t1.1 and Cre03.g207713.t1.1 and Cre08.g385500.t2.1 and Cre06.g270350.t1.1) or (Cre03.g194700.t1.1 and Cre12.g552200.t1.2 and Cre03.g207713.t1.1 and Cre08.g385500.t2.1 and Cre06.g270350.t1.1) or (Cre03.g194700.t1.1 and Cre07.g336950.t1.1 and Cre11.g476650.t1.1 and Cre08.g362450.t1.2 and Cre06.g270350.t1.1) or (Cre03.g194700.t1.1 and Cre12.g552200.t1.2 and Cre11.g476650.t1.1 and Cre08.g362450.t1.2 and Cre06.g270350.t1.1) or (Cre03.g194700.t1.1 and Cre07.g336950.t1.1 and Cre03.g207713.t1.1 and Cre08.g362450.t1.2 and Cre06.g270350.t1.1) or (Cre03.g194700.t1.1 and Cre12.g552200.t1.2 and Cre03.g207713.t1.1 and Cre08.g362450.t1.2 and Cre06.g270350.t1.1) or (Cre03.g194700.t1.1 and Cre07.g336950.t1.1 and Cre11.g476650.t1.1 and Cre08.g384750.t1.1 and Cre06.g270350.t1.1) or (Cre03.g194700.t1.1 and Cre12.g552200.t1.2 and Cre11.g476650.t1.1 and Cre08.g384750.t1.1 and Cre06.g270350.t1.1) or (Cre03.g194700.t1.1 and Cre07.g336950.t1.1 and Cre03.g207713.t1.1 and Cre08.g384750.t1.1 and Cre06.g270350.t1.1) or (Cre03.g194700.t1.1 and Cre12.g552200.t1.2 and Cre03.g207713.t1.1 and Cre08.g384750.t1.1 and Cre06.g270350.t1.1) or (Cre03.g194700.t1.1 and Cre07.g336950.t1.1 and Cre11.g476650.t1.1 and Cre08.g385500.t1.2 and Cre01.g044100.t1.2) or (Cre03.g194700.t1.1 and Cre12.g552200.t1.2 and Cre11.g476650.t1.1 and Cre08.g385500.t1.2 and Cre01.g044100.t1.2) or (Cre03.g194700.t1.1 and Cre07.g336950.t1.1 and Cre03.g207713.t1.1 and Cre08.g385500.t1.2 and Cre01.g044100.t1.2) or (Cre03.g194700.t1.1 and Cre12.g552200.t1.2 and Cre03.g207713.t1.1 and Cre08.g385500.t1.2 and Cre01.g044100.t1.2) or (Cre03.g194700.t1.1 and Cre07.g336950.t1.1 and Cre11.g476650.t1.1 and Cre08.g385500.t2.1 and Cre01.g044100.t1.2) or (Cre03.g194700.t1.1 and Cre12.g552200.t1.2 and Cre11.g476650.t1.1 and Cre08.g385500.t2.1 and Cre01.g044100.t1.2) or (Cre03.g194700.t1.1 and Cre07.g336950.t1.1 and Cre03.g207713.t1.1 and Cre08.g385500.t2.1 and Cre01.g044100.t1.2) or (Cre03.g194700.t1.1 and Cre12.g552200.t1.2 and Cre03.g207713.t1.1 and Cre08.g385500.t2.1 and Cre01.g044100.t1.2) or (Cre03.g194700.t1.1 and Cre07.g336950.t1.1 and Cre11.g476650.t1.1 and Cre08.g362450.t1.2 and Cre01.g044100.t1.2) or (Cre03.g194700.t1.1 and Cre12.g552200.t1.2 and Cre11.g476650.t1.1 and Cre08.g362450.t1.2 and Cre01.g044100.t1.2) or (Cre03.g194700.t1.1 and Cre07.g336950.t1.1 and Cre03.g207713.t1.1 and Cre08.g362450.t1.2 and Cre01.g044100.t1.2) or (Cre03.g194700.t1.1 and Cre12.g552200.t1.2 and Cre03.g207713.t1.1 and Cre08.g362450.t1.2 and Cre01.g044100.t1.2) or (Cre03.g194700.t1.1 and Cre07.g336950.t1.1 and Cre11.g476650.t1.1 and Cre08.g384750.t1.1 and Cre01.g044100.t1.2) or (Cre03.g194700.t1.1 and Cre12.g552200.t1.2 and Cre11.g476650.t1.1 and Cre08.g384750.t1.1 and Cre01.g044100.t1.2) or (Cre03.g194700.t1.1 and Cre07.g336950.t1.1 and Cre03.g207713.t1.1 and Cre08.g384750.t1.1 and Cre01.g044100.t1.2) or (Cre03.g194700.t1.1 and Cre12.g552200.t1.2 and Cre03.g207713.t1.1 and Cre08.g384750.t1.1 and Cre01.g044100.t1.2) Closed in the default model.

5. degradation of starch300 by phosphorylase, amylase, dextrinase, maltase (chloroplast), 1:3 glc-A:g1p (light-dep rxn)
   74 H2O + 225 Phosphate + starch n=300 repeat units (80 repeat units amylose, 220 repeat units amylopectin, corresponds to maize starch) => 225 D-Glucose 1-phosphate + 75 alpha-D-glucose  (chloroplast)
   Genes: (Cre03.g194700.t1.1 and Cre07.g336950.t1.1 and Cre11.g476650.t1.1 and Cre08.g385500.t1.2 and Cre06.g307150.t1.1) or (Cre03.g194700.t1.1 and Cre12.g552200.t1.2 and Cre11.g476650.t1.1 and Cre08.g385500.t1.2 and Cre06.g307150.t1.1) or (Cre03.g194700.t1.1 and Cre07.g336950.t1.1 and Cre03.g207713.t1.1 and Cre08.g385500.t1.2 and Cre06.g307150.t1.1) or (Cre03.g194700.t1.1 and Cre12.g552200.t1.2 and Cre03.g207713.t1.1 and Cre08.g385500.t1.2 and Cre06.g307150.t1.1) or (Cre03.g194700.t1.1 and Cre07.g336950.t1.1 and Cre11.g476650.t1.1 and Cre08.g385500.t2.1 and Cre06.g307150.t1.1) or (Cre03.g194700.t1.1 and Cre12.g552200.t1.2 and Cre11.g476650.t1.1 and Cre08.g385500.t2.1 and Cre06.g307150.t1.1) or (Cre03.g194700.t1.1 and Cre07.g336950.t1.1 and Cre03.g207713.t1.1 and Cre08.g385500.t2.1 and Cre06.g307150.t1.1) or (Cre03.g194700.t1.1 and Cre12.g552200.t1.2 and Cre03.g207713.t1.1 and Cre08.g385500.t2.1 and Cre06.g307150.t1.1) or (Cre03.g194700.t1.1 and Cre07.g336950.t1.1 and Cre11.g476650.t1.1 and Cre08.g362450.t1.2 and Cre06.g307150.t1.1) or (Cre03.g194700.t1.1 and Cre12.g552200.t1.2 and Cre11.g476650.t1.1 and Cre08.g362450.t1.2 and Cre06.g307150.t1.1) or (Cre03.g194700.t1.1 and Cre07.g336950.t1.1 and Cre03.g207713.t1.1 and Cre08.g362450.t1.2 and Cre06.g307150.t1.1) or (Cre03.g194700.t1.1 and Cre12.g552200.t1.2 and Cre03.g207713.t1.1 and Cre08.g362450.t1.2 and Cre06.g307150.t1.1) or (Cre03.g194700.t1.1 and Cre07.g336950.t1.1 and Cre11.g476650.t1.1 and Cre08.g384750.t1.1 and Cre06.g307150.t1.1) or (Cre03.g194700.t1.1 and Cre12.g552200.t1.2 and Cre11.g476650.t1.1 and Cre08.g384750.t1.1 and Cre06.g307150.t1.1) or (Cre03.g194700.t1.1 and Cre07.g336950.t1.1 and Cre03.g207713.t1.1 and Cre08.g384750.t1.1 and Cre06.g307150.t1.1) or (Cre03.g194700.t1.1 and Cre12.g552200.t1.2 and Cre03.g207713.t1.1 and Cre08.g384750.t1.1 and Cre06.g307150.t1.1) or (Cre03.g194700.t1.1 and Cre07.g336950.t1.1 and Cre11.g476650.t1.1 and Cre08.g385500.t1.2 and Cre06.g270350.t1.1) or (Cre03.g194700.t1.1 and Cre12.g552200.t1.2 and Cre11.g476650.t1.1 and Cre08.g385500.t1.2 and Cre06.g270350.t1.1) or (Cre03.g194700.t1.1 and Cre07.g336950.t1.1 and Cre03.g207713.t1.1 and Cre08.g385500.t1.2 and Cre06.g270350.t1.1) or (Cre03.g194700.t1.1 and Cre12.g552200.t1.2 and Cre03.g207713.t1.1 and Cre08.g385500.t1.2 and Cre06.g270350.t1.1) or (Cre03.g194700.t1.1 and Cre07.g336950.t1.1 and Cre11.g476650.t1.1 and Cre08.g385500.t2.1 and Cre06.g270350.t1.1) or (Cre03.g194700.t1.1 and Cre12.g552200.t1.2 and Cre11.g476650.t1.1 and Cre08.g385500.t2.1 and Cre06.g270350.t1.1) or (Cre03.g194700.t1.1 and Cre07.g336950.t1.1 and Cre03.g207713.t1.1 and Cre08.g385500.t2.1 and Cre06.g270350.t1.1) or (Cre03.g194700.t1.1 and Cre12.g552200.t1.2 and Cre03.g207713.t1.1 and Cre08.g385500.t2.1 and Cre06.g270350.t1.1) or (Cre03.g194700.t1.1 and Cre07.g336950.t1.1 and Cre11.g476650.t1.1 and Cre08.g362450.t1.2 and Cre06.g270350.t1.1) or (Cre03.g194700.t1.1 and Cre12.g552200.t1.2 and Cre11.g476650.t1.1 and Cre08.g362450.t1.2 and Cre06.g270350.t1.1) or (Cre03.g194700.t1.1 and Cre07.g336950.t1.1 and Cre03.g207713.t1.1 and Cre08.g362450.t1.2 and Cre06.g270350.t1.1) or (Cre03.g194700.t1.1 and Cre12.g552200.t1.2 and Cre03.g207713.t1.1 and Cre08.g362450.t1.2 and Cre06.g270350.t1.1) or (Cre03.g194700.t1.1 and Cre07.g336950.t1.1 and Cre11.g476650.t1.1 and Cre08.g384750.t1.1 and Cre06.g270350.t1.1) or (Cre03.g194700.t1.1 and Cre12.g552200.t1.2 and Cre11.g476650.t1.1 and Cre08.g384750.t1.1 and Cre06.g270350.t1.1) or (Cre03.g194700.t1.1 and Cre07.g336950.t1.1 and Cre03.g207713.t1.1 and Cre08.g384750.t1.1 and Cre06.g270350.t1.1) or (Cre03.g194700.t1.1 and Cre12.g552200.t1.2 and Cre03.g207713.t1.1 and Cre08.g384750.t1.1 and Cre06.g270350.t1.1) or (Cre03.g194700.t1.1 and Cre07.g336950.t1.1 and Cre11.g476650.t1.1 and Cre08.g385500.t1.2 and Cre01.g044100.t1.2) or (Cre03.g194700.t1.1 and Cre12.g552200.t1.2 and Cre11.g476650.t1.1 and Cre08.g385500.t1.2 and Cre01.g044100.t1.2) or (Cre03.g194700.t1.1 and Cre07.g336950.t1.1 and Cre03.g207713.t1.1 and Cre08.g385500.t1.2 and Cre01.g044100.t1.2) or (Cre03.g194700.t1.1 and Cre12.g552200.t1.2 and Cre03.g207713.t1.1 and Cre08.g385500.t1.2 and Cre01.g044100.t1.2) or (Cre03.g194700.t1.1 and Cre07.g336950.t1.1 and Cre11.g476650.t1.1 and Cre08.g385500.t2.1 and Cre01.g044100.t1.2) or (Cre03.g194700.t1.1 and Cre12.g552200.t1.2 and Cre11.g476650.t1.1 and Cre08.g385500.t2.1 and Cre01.g044100.t1.2) or (Cre03.g194700.t1.1 and Cre07.g336950.t1.1 and Cre03.g207713.t1.1 and Cre08.g385500.t2.1 and Cre01.g044100.t1.2) or (Cre03.g194700.t1.1 and Cre12.g552200.t1.2 and Cre03.g207713.t1.1 and Cre08.g385500.t2.1 and Cre01.g044100.t1.2) or (Cre03.g194700.t1.1 and Cre07.g336950.t1.1 and Cre11.g476650.t1.1 and Cre08.g362450.t1.2 and Cre01.g044100.t1.2) or (Cre03.g194700.t1.1 and Cre12.g552200.t1.2 and Cre11.g476650.t1.1 and Cre08.g362450.t1.2 and Cre01.g044100.t1.2) or (Cre03.g194700.t1.1 and Cre07.g336950.t1.1 and Cre03.g207713.t1.1 and Cre08.g362450.t1.2 and Cre01.g044100.t1.2) or (Cre03.g194700.t1.1 and Cre12.g552200.t1.2 and Cre03.g207713.t1.1 and Cre08.g362450.t1.2 and Cre01.g044100.t1.2) or (Cre03.g194700.t1.1 and Cre07.g336950.t1.1 and Cre11.g476650.t1.1 and Cre08.g384750.t1.1 and Cre01.g044100.t1.2) or (Cre03.g194700.t1.1 and Cre12.g552200.t1.2 and Cre11.g476650.t1.1 and Cre08.g384750.t1.1 and Cre01.g044100.t1.2) or (Cre03.g194700.t1.1 and Cre07.g336950.t1.1 and Cre03.g207713.t1.1 and Cre08.g384750.t1.1 and Cre01.g044100.t1.2) or (Cre03.g194700.t1.1 and Cre12.g552200.t1.2 and Cre03.g207713.t1.1 and Cre08.g384750.t1.1 and Cre01.g044100.t1.2)

6. degradation of starch300 by phosphorylase, amylase, dextrinase, maltase (chloroplast), 1:3 glc-B:g1p (light-dep rxn)
   74 H2O + 225 Phosphate + starch n=300 repeat units (80 repeat units amylose, 220 repeat units amylopectin, corresponds to maize starch) => 225 D-Glucose 1-phosphate + 75 beta-D-glucose  (chloroplast)
   Genes: (Cre03.g194700.t1.1 and Cre07.g336950.t1.1 and Cre11.g476650.t1.1 and Cre08.g385500.t1.2 and Cre06.g307150.t1.1) or (Cre03.g194700.t1.1 and Cre12.g552200.t1.2 and Cre11.g476650.t1.1 and Cre08.g385500.t1.2 and Cre06.g307150.t1.1) or (Cre03.g194700.t1.1 and Cre07.g336950.t1.1 and Cre03.g207713.t1.1 and Cre08.g385500.t1.2 and Cre06.g307150.t1.1) or (Cre03.g194700.t1.1 and Cre12.g552200.t1.2 and Cre03.g207713.t1.1 and Cre08.g385500.t1.2 and Cre06.g307150.t1.1) or (Cre03.g194700.t1.1 and Cre07.g336950.t1.1 and Cre11.g476650.t1.1 and Cre08.g385500.t2.1 and Cre06.g307150.t1.1) or (Cre03.g194700.t1.1 and Cre12.g552200.t1.2 and Cre11.g476650.t1.1 and Cre08.g385500.t2.1 and Cre06.g307150.t1.1) or (Cre03.g194700.t1.1 and Cre07.g336950.t1.1 and Cre03.g207713.t1.1 and Cre08.g385500.t2.1 and Cre06.g307150.t1.1) or (Cre03.g194700.t1.1 and Cre12.g552200.t1.2 and Cre03.g207713.t1.1 and Cre08.g385500.t2.1 and Cre06.g307150.t1.1) or (Cre03.g194700.t1.1 and Cre07.g336950.t1.1 and Cre11.g476650.t1.1 and Cre08.g362450.t1.2 and Cre06.g307150.t1.1) or (Cre03.g194700.t1.1 and Cre12.g552200.t1.2 and Cre11.g476650.t1.1 and Cre08.g362450.t1.2 and Cre06.g307150.t1.1) or (Cre03.g194700.t1.1 and Cre07.g336950.t1.1 and Cre03.g207713.t1.1 and Cre08.g362450.t1.2 and Cre06.g307150.t1.1) or (Cre03.g194700.t1.1 and Cre12.g552200.t1.2 and Cre03.g207713.t1.1 and Cre08.g362450.t1.2 and Cre06.g307150.t1.1) or (Cre03.g194700.t1.1 and Cre07.g336950.t1.1 and Cre11.g476650.t1.1 and Cre08.g384750.t1.1 and Cre06.g307150.t1.1) or (Cre03.g194700.t1.1 and Cre12.g552200.t1.2 and Cre11.g476650.t1.1 and Cre08.g384750.t1.1 and Cre06.g307150.t1.1) or (Cre03.g194700.t1.1 and Cre07.g336950.t1.1 and Cre03.g207713.t1.1 and Cre08.g384750.t1.1 and Cre06.g307150.t1.1) or (Cre03.g194700.t1.1 and Cre12.g552200.t1.2 and Cre03.g207713.t1.1 and Cre08.g384750.t1.1 and Cre06.g307150.t1.1) or (Cre03.g194700.t1.1 and Cre07.g336950.t1.1 and Cre11.g476650.t1.1 and Cre08.g385500.t1.2 and Cre06.g270350.t1.1) or (Cre03.g194700.t1.1 and Cre12.g552200.t1.2 and Cre11.g476650.t1.1 and Cre08.g385500.t1.2 and Cre06.g270350.t1.1) or (Cre03.g194700.t1.1 and Cre07.g336950.t1.1 and Cre03.g207713.t1.1 and Cre08.g385500.t1.2 and Cre06.g270350.t1.1) or (Cre03.g194700.t1.1 and Cre12.g552200.t1.2 and Cre03.g207713.t1.1 and Cre08.g385500.t1.2 and Cre06.g270350.t1.1) or (Cre03.g194700.t1.1 and Cre07.g336950.t1.1 and Cre11.g476650.t1.1 and Cre08.g385500.t2.1 and Cre06.g270350.t1.1) or (Cre03.g194700.t1.1 and Cre12.g552200.t1.2 and Cre11.g476650.t1.1 and Cre08.g385500.t2.1 and Cre06.g270350.t1.1) or (Cre03.g194700.t1.1 and Cre07.g336950.t1.1 and Cre03.g207713.t1.1 and Cre08.g385500.t2.1 and Cre06.g270350.t1.1) or (Cre03.g194700.t1.1 and Cre12.g552200.t1.2 and Cre03.g207713.t1.1 and Cre08.g385500.t2.1 and Cre06.g270350.t1.1) or (Cre03.g194700.t1.1 and Cre07.g336950.t1.1 and Cre11.g476650.t1.1 and Cre08.g362450.t1.2 and Cre06.g270350.t1.1) or (Cre03.g194700.t1.1 and Cre12.g552200.t1.2 and Cre11.g476650.t1.1 and Cre08.g362450.t1.2 and Cre06.g270350.t1.1) or (Cre03.g194700.t1.1 and Cre07.g336950.t1.1 and Cre03.g207713.t1.1 and Cre08.g362450.t1.2 and Cre06.g270350.t1.1) or (Cre03.g194700.t1.1 and Cre12.g552200.t1.2 and Cre03.g207713.t1.1 and Cre08.g362450.t1.2 and Cre06.g270350.t1.1) or (Cre03.g194700.t1.1 and Cre07.g336950.t1.1 and Cre11.g476650.t1.1 and Cre08.g384750.t1.1 and Cre06.g270350.t1.1) or (Cre03.g194700.t1.1 and Cre12.g552200.t1.2 and Cre11.g476650.t1.1 and Cre08.g384750.t1.1 and Cre06.g270350.t1.1) or (Cre03.g194700.t1.1 and Cre07.g336950.t1.1 and Cre03.g207713.t1.1 and Cre08.g384750.t1.1 and Cre06.g270350.t1.1) or (Cre03.g194700.t1.1 and Cre12.g552200.t1.2 and Cre03.g207713.t1.1 and Cre08.g384750.t1.1 and Cre06.g270350.t1.1) or (Cre03.g194700.t1.1 and Cre07.g336950.t1.1 and Cre11.g476650.t1.1 and Cre08.g385500.t1.2 and Cre01.g044100.t1.2) or (Cre03.g194700.t1.1 and Cre12.g552200.t1.2 and Cre11.g476650.t1.1 and Cre08.g385500.t1.2 and Cre01.g044100.t1.2) or (Cre03.g194700.t1.1 and Cre07.g336950.t1.1 and Cre03.g207713.t1.1 and Cre08.g385500.t1.2 and Cre01.g044100.t1.2) or (Cre03.g194700.t1.1 and Cre12.g552200.t1.2 and Cre03.g207713.t1.1 and Cre08.g385500.t1.2 and Cre01.g044100.t1.2) or (Cre03.g194700.t1.1 and Cre07.g336950.t1.1 and Cre11.g476650.t1.1 and Cre08.g385500.t2.1 and Cre01.g044100.t1.2) or (Cre03.g194700.t1.1 and Cre12.g552200.t1.2 and Cre11.g476650.t1.1 and Cre08.g385500.t2.1 and Cre01.g044100.t1.2) or (Cre03.g194700.t1.1 and Cre07.g336950.t1.1 and Cre03.g207713.t1.1 and Cre08.g385500.t2.1 and Cre01.g044100.t1.2) or (Cre03.g194700.t1.1 and Cre12.g552200.t1.2 and Cre03.g207713.t1.1 and Cre08.g385500.t2.1 and Cre01.g044100.t1.2) or (Cre03.g194700.t1.1 and Cre07.g336950.t1.1 and Cre11.g476650.t1.1 and Cre08.g362450.t1.2 and Cre01.g044100.t1.2) or (Cre03.g194700.t1.1 and Cre12.g552200.t1.2 and Cre11.g476650.t1.1 and Cre08.g362450.t1.2 and Cre01.g044100.t1.2) or (Cre03.g194700.t1.1 and Cre07.g336950.t1.1 and Cre03.g207713.t1.1 and Cre08.g362450.t1.2 and Cre01.g044100.t1.2) or (Cre03.g194700.t1.1 and Cre12.g552200.t1.2 and Cre03.g207713.t1.1 and Cre08.g362450.t1.2 and Cre01.g044100.t1.2) or (Cre03.g194700.t1.1 and Cre07.g336950.t1.1 and Cre11.g476650.t1.1 and Cre08.g384750.t1.1 and Cre01.g044100.t1.2) or (Cre03.g194700.t1.1 and Cre12.g552200.t1.2 and Cre11.g476650.t1.1 and Cre08.g384750.t1.1 and Cre01.g044100.t1.2) or (Cre03.g194700.t1.1 and Cre07.g336950.t1.1 and Cre03.g207713.t1.1 and Cre08.g384750.t1.1 and Cre01.g044100.t1.2) or (Cre03.g194700.t1.1 and Cre12.g552200.t1.2 and Cre03.g207713.t1.1 and Cre08.g384750.t1.1 and Cre01.g044100.t1.2)